# beta-Alanine metabolism - Actinomyces sp. HMT 175
KEGG pathway achn00410
Organism: Actinomyces sp. HMT 175 (Prokaryotes > Bacteria > Actinomycetota > Actinomyces)
Projected from a reference pathway through KEGG orthologs, so not all of it need apply to this organism.
Only part of this genome's gene assignments is listed here.
Class: Metabolism > Metabolism of other amino acids

Reactions
- 3-Oxopropanoate => Acetyl-CoA. 3-Oxopropanoate + CoA + NAD+ <=> Acetyl-CoA + CO2 + NADH + H+ (R00705, EC 1.2.1.18, 1.2.1.27). Catalysed by malonate-semialdehyde dehydrogenase (acetylating) / methylmalonate-semialdehyde dehydrogenase: JJJ14_03355.
- 3-Oxopropanoate => Acetyl-CoA. 3-Oxopropanoate + CoA + NADP+ <=> Acetyl-CoA + CO2 + NADPH + H+ (R00706, EC 1.2.1.18). Catalysed by malonate-semialdehyde dehydrogenase (acetylating) / methylmalonate-semialdehyde dehydrogenase: JJJ14_03355.
- beta-Alanine <=> 3-Oxopropanoate. beta-Alanine + 2-Oxoglutarate <=> 3-Oxopropanoate + L-Glutamate (R00908, EC 2.6.1.19). Catalysed by 4-aminobutyrate aminotransferase / (S)-3-amino-2-methylpropionate transaminase / 5-aminovalerate transaminase: gabT (JJJ14_02420).
- beta-Alanine => Pantothenate. ATP + (R)-Pantoate + beta-Alanine <=> AMP + Diphosphate + Pantothenate (R02473, EC 6.3.2.1). Catalysed by pantoate--beta-alanine ligase: panC (JJJ14_02335).
